Metabolic pathways - Mycobacterium gallinarum (part 3 of 9)
KEGG pathway mgau01100
Organism: Mycobacterium gallinarum (Prokaryotes > Bacteria > Actinomycetota > Mycobacterium)
Derived from the reference map by orthology, which does not show that the pathway is active here.

## Lycopene biosynthesis, geranylgeranyl-PP => lycopene (module M00097, complete in this genome)
10) all-trans-Phytofluene <=> all-trans-zeta-Carotene. all-trans-Phytofluene + Acceptor <=> all-trans-zeta-Carotene + Reduced acceptor (R04787, EC 1.3.99.28, 1.3.99.29, 1.3.99.31). Catalysed by phytoene desaturase: MGALJ_28870.
11) all-trans-zeta-Carotene <=> all-trans-Neurosporene. all-trans-zeta-Carotene + Reduced acceptor + Oxygen <=> all-trans-Neurosporene + 2 H2O + Acceptor (R04798, EC 1.3.99.26, 1.3.99.28, 1.3.99.31). Catalysed by phytoene desaturase: MGALJ_28870.
12) all-trans-Neurosporene <=> Lycopene. all-trans-Neurosporene + Reduced acceptor + Oxygen <=> Lycopene + Acceptor + 2 H2O (R04800, EC 1.3.99.26, 1.3.99.31). Catalysed by phytoene desaturase: MGALJ_28870.

## Ornithine-ammonia cycle (module M00978, complete in this genome)
1) Ammonia <=> L-Glutamine. ATP + L-Glutamate + Ammonia <=> ADP + Orthophosphate + L-Glutamine (R00253, EC 6.3.1.2). Catalysed by glutamine synthetase: MGALJ_07680, glnA_1 (MGALJ_16470), glnA_2 (MGALJ_20880), glnA_3 (MGALJ_20930), MGALJ_22510, glnN (MGALJ_24010), glnT (MGALJ_40330).
2) L-Glutamine <=> Carbamoyl phosphate. 2 ATP + L-Glutamine + HCO3- + H2O <=> 2 ADP + Orthophosphate + L-Glutamate + Carbamoyl phosphate (R00575, EC 6.3.5.5). Catalysed by carbamoyl-phosphate synthase large subunit: carB (MGALJ_11600); carbamoyl-phosphate synthase small subunit: carA (MGALJ_11590).
3) Carbamoyl phosphate <=> L-Citrulline. Carbamoyl phosphate + L-Ornithine <=> Orthophosphate + L-Citrulline (R01398, EC 2.1.3.3). Catalysed by ornithine carbamoyltransferase: arcB (MGALJ_01590), argF (MGALJ_18900).
4) L-Citrulline <=> N-(L-Arginino)succinate. ATP + L-Citrulline + L-Aspartate <=> AMP + Diphosphate + N-(L-Arginino)succinate (R01954, EC 6.3.4.5). Catalysed by argininosuccinate synthase: argG (MGALJ_18880).
5) N-(L-Arginino)succinate <=> L-Arginine. N-(L-Arginino)succinate <=> Fumarate + L-Arginine (R01086, EC 4.3.2.1). Catalysed by argininosuccinate lyase: argH (MGALJ_18870).
6) L-Arginine <=> CO2 + Ammonia. L-Arginine + 2 H2O <=> L-Ornithine + CO2 + 2 Ammonia (R13308, EC 3.5.3.27). Catalysed by arginine dihydrolase: MGALJ_54660.

## Mycolic acid biosynthesis, meromycolic acid + alpha-carboxyacyl-CoA + trehalose => TMM => TDM/mAGP/GMM (module M00887, complete in this genome)
1) Very-long-chain acyl-CoA <=> Very-long-chain alpha-carboxyacyl-CoA. ATP + Very-long-chain acyl-CoA + HCO3- <=> ADP + Orthophosphate + Very-long-chain alpha-carboxyacyl-CoA (R13256, EC 6.4.1.-). Catalysed by acetyl-CoA/propionyl-CoA/long-chain acyl-CoA carboxylase, biotin carboxylase, biotin carboxyl carrier protein: MGALJ_57550; long-chain acyl-CoA carboxylase carboxyl transferase subunit: MGALJ_45370; propionyl-CoA/long-chain acyl-CoA carboxylase carboxyl transferase subunit: MGALJ_57610; acyl-CoA carboxylase epsilon subunit: MGALJ_57600.
2) New starting compound: Meromycolic acid <=> Meromycoloyl-[acp Pks13]. ATP + Meromycolic acid + Acyl-carrier protein <=> AMP + Diphosphate + Meromycoloyl-[acp Pks13] (R13274, EC 6.2.1.-). Catalysed by fatty acyl-AMP ligase FadD32: MGALJ_45350.
3) Meromycoloyl-[acp Pks13] + Very-long-chain alpha-carboxyacyl-CoA + alpha,alpha-Trehalose <=> Trehalose mycolic-beta-ketoester. Meromycoloyl-[acp] + Very-long-chain alpha-carboxyacyl-CoA + alpha,alpha-Trehalose <=> Trehalose mycolic-beta-ketoester + CoA + CO2 + Acyl-carrier protein (R13275). Catalysed by polyketide synthase 13: MGALJ_45360.
4) Trehalose mycolic-beta-ketoester <=> Trehalose monomycolate. Trehalose monomycolate + NADP+ <=> Trehalose mycolic-beta-ketoester + NADPH + H+ (R13276). Catalysed by mycolic acid reductase: MGALJ_24790.
5) Trehalose monomycolate <=> Trehalose dimycolate. 2 Trehalose monomycolate <=> alpha,alpha-Trehalose + Trehalose dimycolate (R13277, EC 2.3.1.122). Catalysed by diacylglycerol O-acyltransferase / trehalose O-mycolyltransferase / mycolyltransferase Ag85: MGALJ_16850, fbpC_2 (MGALJ_22690), MGALJ_44660, MGALJ_45300, MGALJ_45310, MGALJ_53570, fbpB (MGALJ_59480).
6) From the product of step 4: Trehalose monomycolate <=> mAGP. Trehalose monomycolate + AGP <=> alpha,alpha-Trehalose + mAGP (R13278, EC 2.3.1.-). Catalysed by diacylglycerol O-acyltransferase / trehalose O-mycolyltransferase / mycolyltransferase Ag85: MGALJ_16850, fbpC_2, MGALJ_44660, MGALJ_45300, MGALJ_45310, MGALJ_53570, fbpB.
7) From the product of step 4: Trehalose monomycolate + D-Glucose <=> Glucose monomycolate. Trehalose monomycolate + D-Glucose <=> alpha,alpha-Trehalose + Glucose monomycolate (R13280, EC 2.3.1.-). Catalysed by diacylglycerol O-acyltransferase / trehalose O-mycolyltransferase / mycolyltransferase Ag85: MGALJ_16850, fbpC_2, MGALJ_44660, MGALJ_45300, MGALJ_45310, MGALJ_53570, fbpB.

## Ornithine biosynthesis, glutamate => ornithine (module M00028, complete in this genome)
1) L-Glutamate <=> N-Acetyl-L-glutamate. Acetyl-CoA + L-Glutamate <=> CoA + N-Acetyl-L-glutamate (R00259, EC 2.3.1.1). Catalysed by amino-acid N-acetyltransferase: MGALJ_08520; glutamate N-acetyltransferase / amino-acid N-acetyltransferase: argJ (MGALJ_18930); N-acetylglutamate synthase: MGALJ_49900.
2) N-Acetyl-L-glutamate <=> N-Acetyl-L-glutamate 5-phosphate. ATP + N-Acetyl-L-glutamate <=> ADP + N-Acetyl-L-glutamate 5-phosphate (R02649, EC 2.7.2.8). Catalysed by acetylglutamate kinase: argB (MGALJ_18920).
3) N-Acetyl-L-glutamate 5-phosphate <=> N-Acetyl-L-glutamate 5-semialdehyde. N-Acetyl-L-glutamate 5-semialdehyde + Orthophosphate + NADP+ <=> N-Acetyl-L-glutamate 5-phosphate + NADPH + H+ (R03443, EC 1.2.1.38). Catalysed by N-acetyl-gamma-glutamyl-phosphate reductase: argC (MGALJ_18940).
4) N-Acetyl-L-glutamate 5-semialdehyde <=> N-Acetylornithine. N-Acetylornithine + 2-Oxoglutarate <=> N-Acetyl-L-glutamate 5-semialdehyde + L-Glutamate (R02283, EC 2.6.1.11). Catalysed by acetylornithine/N-succinyldiaminopimelate aminotransferase: argD.
5) N-Acetylornithine <=> L-Ornithine. N-Acetylornithine + L-Glutamate <=> L-Ornithine + N-Acetyl-L-glutamate (R02282, EC 2.3.1.35). Catalysed by glutamate N-acetyltransferase / amino-acid N-acetyltransferase: argJ.

## Guanine ribonucleotide biosynthesis, IMP => GDP,GTP (module M00050, complete in this genome)
1) IMP <=> Xanthosine 5'-phosphate. IMP + NAD+ + H2O <=> Xanthosine 5'-phosphate + NADH + H+ (R01130, EC 1.1.1.205). Catalysed by IMP dehydrogenase: guaB (MGALJ_56300), MGALJ_56310.
2) Xanthosine 5'-phosphate <=> GMP. ATP + Xanthosine 5'-phosphate + Ammonia <=> AMP + Diphosphate + GMP (R01230, EC 6.3.5.2). Catalysed by GMP synthase (glutamine-hydrolysing): MGALJ_15620, guaA (MGALJ_56360). Alternatively: ATP + Xanthosine 5'-phosphate + L-Glutamine + H2O <=> AMP + Diphosphate + GMP + L-Glutamate (R01231, EC 6.3.5.2). Catalysed by GMP synthase (glutamine-hydrolysing): MGALJ_15620, guaA.
3) GMP <=> GDP. ATP + GMP <=> ADP + GDP (R00332, EC 2.7.4.8). Catalysed by guanylate kinase: gmk (MGALJ_11650).
4) GDP <=> GTP. ATP + GDP <=> ADP + GTP (R00330, EC 2.7.4.6). Catalysed by nucleoside-diphosphate kinase: ndk.

## Pyrimidine ribonucleotide biosynthesis, UMP => UDP/UTP,CDP/CTP (module M00052, complete in this genome)
1) UMP <=> UDP. ATP + UMP <=> ADP + UDP (R00158, EC 2.7.4.22). Catalysed by uridylate kinase: pyrH (MGALJ_06930).
2) UDP <=> UTP. ATP + UDP <=> ADP + UTP (R00156, EC 2.7.4.6). Catalysed by nucleoside-diphosphate kinase: ndk.
3) UTP <=> CTP. ATP + UTP + Ammonia <=> ADP + Orthophosphate + CTP (R00571, EC 6.3.4.2). Catalysed by CTP synthase: pyrG (MGALJ_18670). Alternatively: ATP + UTP + L-Glutamine + H2O <=> ADP + Orthophosphate + CTP + L-Glutamate (R00573, EC 6.3.4.2). Catalysed by CTP synthase: pyrG.
4) CTP <=> CDP. ATP + CDP <=> ADP + CTP (R00570, EC 2.7.4.6). Catalysed by nucleoside-diphosphate kinase: ndk.

## NAD biosynthesis, aspartate => quinolinate => NAD (module M00115, complete in this genome)
1) L-Aspartate <=> Iminoaspartate. L-Aspartate + Oxygen <=> Iminoaspartate + Hydrogen peroxide (R00481, EC 1.4.3.16). Catalysed by L-aspartate oxidase: nadB (MGALJ_13060).
2) Iminoaspartate <=> Quinolinate. Quinolinate + 2 H2O + Orthophosphate <=> Iminoaspartate + Glycerone phosphate (R04292, EC 2.5.1.72). Catalysed by quinolinate synthase: nadA (MGALJ_13050).
3) Quinolinate <=> Nicotinate D-ribonucleotide. Nicotinate D-ribonucleotide + Diphosphate + CO2 <=> Quinolinate + 5-Phospho-alpha-D-ribose 1-diphosphate (R03348, EC 2.4.2.19). Catalysed by nicotinate-nucleotide pyrophosphorylase (carboxylating): nadC (MGALJ_13070).
4) Nicotinate D-ribonucleotide <=> Deamino-NAD+. ATP + Nicotinate D-ribonucleotide <=> Diphosphate + Deamino-NAD+ (R03005, EC 2.7.7.18). Catalysed by nicotinate-nucleotide adenylyltransferase: nadD (MGALJ_23130).
5) Deamino-NAD+ <=> NAD+. ATP + Deamino-NAD+ + L-Glutamine + H2O <=> AMP + Diphosphate + NAD+ + L-Glutamate (R00257, EC 6.3.5.1). Catalysed by NAD+ synthase (glutamine-hydrolysing): nadE (MGALJ_23220).

## Pantothenate biosynthesis, valine/L-aspartate => pantothenate (module M00119, complete in this genome)
1) L-Valine <=> 3-Methyl-2-oxobutanoic acid. Reaction R01214 (ilvE), as in step 5 of module M00019.
2) 3-Methyl-2-oxobutanoic acid <=> 2-Dehydropantoate. 5,10-Methylenetetrahydrofolate + 3-Methyl-2-oxobutanoic acid + H2O <=> Tetrahydrofolate + 2-Dehydropantoate (R01226, EC 2.1.2.11). Catalysed by 3-methyl-2-oxobutanoate hydroxymethyltransferase: panB_1 (MGALJ_20970), panB_2 (MGALJ_59800).
3) 2-Dehydropantoate <=> (R)-Pantoate. (R)-Pantoate + NADP+ <=> 2-Dehydropantoate + NADPH + H+ (R02472, EC 1.1.1.169). Catalysed by 2-dehydropantoate 2-reductase: MGALJ_00600, MGALJ_10980.
4) New starting compound: L-Aspartate <=> beta-Alanine. L-Aspartate <=> beta-Alanine + CO2 (R00489, EC 4.1.1.11, 4.1.1.15). Catalysed by aspartate 1-decarboxylase: panD (MGALJ_39070); glutamate decarboxylase: MGALJ_56080.
5) (R)-Pantoate + beta-Alanine <=> Pantothenate. ATP + (R)-Pantoate + beta-Alanine <=> AMP + Diphosphate + Pantothenate (R02473, EC 6.3.2.1). Catalysed by pantoate--beta-alanine ligase: panC (MGALJ_39080).

## Coenzyme A biosynthesis, pantothenate => CoA (module M00120, complete in this genome)
1) Pantothenate <=> D-4'-Phosphopantothenate. ATP + Pantothenate <=> ADP + D-4'-Phosphopantothenate (R03018, EC 2.7.1.33). Catalysed by type I pantothenate kinase: coaA (MGALJ_31400); type III pantothenate kinase: coaX (MGALJ_39060).
2) D-4'-Phosphopantothenate <=> (R)-4'-Phosphopantothenoyl-L-cysteine. CTP + D-4'-Phosphopantothenate + L-Cysteine <=> CMP + Diphosphate + (R)-4'-Phosphopantothenoyl-L-cysteine (R04231, EC 6.3.2.5). Catalysed by phosphopantothenoylcysteine decarboxylase / phosphopantothenate---cysteine ligase: coaBC (MGALJ_11670).
3) (R)-4'-Phosphopantothenoyl-L-cysteine <=> Pantetheine 4'-phosphate. (R)-4'-Phosphopantothenoyl-L-cysteine <=> Pantetheine 4'-phosphate + CO2 (R03269, EC 4.1.1.36). Catalysed by phosphopantothenoylcysteine decarboxylase / phosphopantothenate---cysteine ligase: coaBC.
4) Pantetheine 4'-phosphate <=> Dephospho-CoA. ATP + Pantetheine 4'-phosphate <=> Diphosphate + Dephospho-CoA (R03035, EC 2.7.7.3). Catalysed by pantetheine-phosphate adenylyltransferase: coaD (MGALJ_06040).
5) Dephospho-CoA <=> CoA. ATP + Dephospho-CoA <=> ADP + CoA (R00130, EC 2.7.1.24). Catalysed by dephospho-CoA kinase: coaE (MGALJ_19440).

## Biotin biosynthesis, pimeloyl-ACP/CoA => biotin (module M00123, complete in this genome)
1) Pimeloyl-[acyl-carrier protein] <=> 8-Amino-7-oxononanoate. Pimeloyl-[acyl-carrier protein] + L-Alanine <=> 8-Amino-7-oxononanoate + Acyl-carrier protein + CO2 (R10124, EC 2.3.1.47). Catalysed by 8-amino-7-oxononanoate synthase: bioF (MGALJ_12950).
2) New starting compound: Pimeloyl-CoA <=> 8-Amino-7-oxononanoate. Pimeloyl-CoA + L-Alanine <=> 8-Amino-7-oxononanoate + CoA + CO2 (R03210, EC 2.3.1.47). Catalysed by 8-amino-7-oxononanoate synthase: bioF.
3) 8-Amino-7-oxononanoate <=> 7,8-Diaminononanoate. S-Adenosyl-L-methionine + 8-Amino-7-oxononanoate <=> S-Adenosyl-4-methylthio-2-oxobutanoate + 7,8-Diaminononanoate (R03231, EC 2.6.1.62). Catalysed by adenosylmethionine---8-amino-7-oxononanoate aminotransferase: bioA (MGALJ_12940).
4) 7,8-Diaminononanoate <=> Dethiobiotin. ATP + 7,8-Diaminononanoate + CO2 <=> ADP + Orthophosphate + Dethiobiotin (R03182, EC 6.3.3.3). Catalysed by dethiobiotin synthetase: bioD (MGALJ_12960).
5) Dethiobiotin <=> Biotin. Dethiobiotin + Sulfur donor + 2 S-Adenosyl-L-methionine + 2 e- + 2 H+ <=> Biotin + 2 L-Methionine + 2 5'-Deoxyadenosine (R01078, EC 2.8.1.6). Catalysed by biotin synthase: bioB (MGALJ_13000).

## Assimilatory sulfate reduction, sulfate => H2S (module M00176, complete in this genome)
1) Sulfate <=> Adenylyl sulfate. ATP + Sulfate <=> Diphosphate + Adenylyl sulfate (R00529, EC 2.7.7.4). Catalysed by bifunctional enzyme CysN/CysC: cysNC (MGALJ_27550), MGALJ_48120; sulfate adenylyltransferase subunit 2: cysD (MGALJ_27560), MGALJ_48140.
2) Adenylyl sulfate <=> 3'-Phosphoadenylyl sulfate. ATP + Adenylyl sulfate <=> ADP + 3'-Phosphoadenylyl sulfate (R00509, EC 2.7.1.25). Catalysed by bifunctional enzyme CysN/CysC: cysNC, MGALJ_48120.
3) 3'-Phosphoadenylyl sulfate <=> Sulfite. Thioredoxin + 3'-Phosphoadenylyl sulfate <=> Thioredoxin disulfide + Sulfite + Adenosine 3',5'-bisphosphate (R02021, EC 1.8.4.8). Catalysed by phosphoadenosine phosphosulfate reductase: cysH (MGALJ_22380).
4) Sulfite <=> Hydrogen sulfide. Hydrogen sulfide + 3 NADP+ + 3 H2O <=> Sulfite + 3 NADPH + 3 H+ (R00858, EC 1.8.1.2). Catalysed by sulfite reductase (NADPH) flavoprotein alpha-component: MGALJ_13430. Alternatively: Hydrogen sulfide + 6 Oxidized ferredoxin + 3 H2O <=> Sulfite + 6 Reduced ferredoxin + 6 H+ (R00859, EC 1.8.7.1). Catalysed by sulfite reductase (ferredoxin): MGALJ_22370.

## Fatty acid biosynthesis, initiation (module M00082, complete in this genome)
1) Acetyl-CoA <=> Malonyl-CoA. ATP + Acetyl-CoA + HCO3- <=> ADP + Orthophosphate + Malonyl-CoA (R00742, EC 6.4.1.2). Catalysed by acetyl-CoA carboxylase biotin carboxyl carrier protein: MGALJ_58260; acetyl-CoA/propionyl-CoA/long-chain acyl-CoA carboxylase, biotin carboxylase, biotin carboxyl carrier protein: MGALJ_57550; acetyl-CoA/propionyl-CoA carboxylase carboxyl transferase subunit: MGALJ_21330.
2) Malonyl-CoA <=> Malonyl-[acyl-carrier protein]. Malonyl-CoA + Acyl-carrier protein <=> CoA + Malonyl-[acyl-carrier protein] (R01626, EC 2.3.1.39, 2.3.1.-). Catalysed by [acyl-carrier-protein] S-malonyltransferase: fabD (MGALJ_21290), fabD2 (MGALJ_54270); fatty acid synthase, bacteria type: MGALJ_24890.
3) From the substrate of step 1: Acetyl-CoA <=> Acetyl-[acyl-carrier protein]. Acetyl-CoA + Acyl-carrier protein <=> CoA + Acetyl-[acyl-carrier protein] (R01624, EC 2.3.1.-). Catalysed by fatty acid synthase, bacteria type: MGALJ_24890.
4) Acetyl-[acyl-carrier protein] + Malonyl-[acyl-carrier protein] <=> Acetoacetyl-[acp]. Reaction R04355 (MGALJ_04130, MGALJ_24890), as in step 1 of module M00083.
  Alternative to steps 3-4: Acetyl-CoA + Malonyl-[acyl-carrier protein] <=> Acetoacetyl-[acp]. Acetyl-CoA + Malonyl-[acyl-carrier protein] <=> Acetoacetyl-[acp] + CoA + CO2 (R10707, EC 2.3.1.180). Catalysed by 3-oxoacyl-[acyl-carrier-protein] synthase III: MGALJ_01790, MGALJ_01800, MGALJ_55410.

## Ergothioneine biosynthesis, bacteria, histidine => ergothioneine (module M01062, complete in this genome)
1) L-Glutamate + L-Cysteine <=> gamma-L-Glutamyl-L-cysteine. ATP + L-Glutamate + L-Cysteine <=> ADP + Orthophosphate + gamma-L-Glutamyl-L-cysteine (R00894, EC 6.3.2.2). Catalysed by glutamate---cysteine ligase: egtA (MGALJ_40210); glutamate---cysteine ligase / carboxylate-amine ligase: MGALJ_34570, MGALJ_49950.
2) New starting compound: L-Histidine <=> Hercynine. L-Histidine + 3 S-Adenosyl-L-methionine + H+ <=> Hercynine + 3 S-Adenosyl-L-homocysteine (R01169, EC 2.1.1.44). Catalysed by L-histidine Nalpha-methyltransferase: egtD (MGALJ_40180).
3) gamma-L-Glutamyl-L-cysteine + Hercynine <=> gamma-L-Glutamyl-S-(hercyn-2-yl)-L-cysteine S-oxide. Hercynine + gamma-L-Glutamyl-L-cysteine + Oxygen <=> gamma-L-Glutamyl-S-(hercyn-2-yl)-L-cysteine S-oxide + H2O (R11013, EC 1.14.99.50). Catalysed by gamma-glutamyl hercynylcysteine S-oxide synthase: egtB (MGALJ_40200).
4) gamma-L-Glutamyl-S-(hercyn-2-yl)-L-cysteine S-oxide <=> S-(Hercyn-2-yl)-L-cysteine S-oxide. gamma-L-Glutamyl-S-(hercyn-2-yl)-L-cysteine S-oxide + H2O <=> S-(Hercyn-2-yl)-L-cysteine S-oxide + L-Glutamate (R11021, EC 3.5.1.118). Catalysed by gamma-glutamyl hercynylcysteine S-oxide hydrolase: egtC (MGALJ_40190).
5) S-(Hercyn-2-yl)-L-cysteine S-oxide <=> Ergothioneine. S-(Hercyn-2-yl)-L-cysteine S-oxide + Reduced acceptor <=> Ergothioneine + Pyruvate + Ammonia + Acceptor (R11023, EC 4.4.1.36). Catalysed by hercynylcysteine S-oxide lyase: egtE (MGALJ_40170).

## Galactofuranan biosynthesis, decaprenyl phosphate + UDP-GlcNAc (+ dTDP-Rha/UDP-Galf) => GL-5 (module M00888, complete in this genome)
1) Decaprenol phosphate + UDP-N-acetyl-D-glucosamine <=> GlcNAc-pyrophosphoryldecaprenol. UDP-N-acetyl-D-glucosamine + Decaprenol phosphate <=> UMP + GlcNAc-pyrophosphoryldecaprenol (R12075, EC 2.7.8.35). Catalysed by UDP-GlcNAc:undecaprenyl-phosphate/decaprenyl-phosphate GlcNAc-1-phosphate transferase: wecA (MGALJ_27210).
2) GlcNAc-pyrophosphoryldecaprenol + dTDP-L-rhamnose <=> Rhamnosyl-N-acetyl-glucosaminyl-decaprenyl diphosphate. dTDP-L-rhamnose + GlcNAc-pyrophosphoryldecaprenol <=> dTDP + Rhamnosyl-N-acetyl-glucosaminyl-decaprenyl diphosphate (R12077, EC 2.4.1.289). Catalysed by N-acetylglucosaminyl-diphospho-decaprenol L-rhamnosyltransferase: MGALJ_57720.
3) Rhamnosyl-N-acetyl-glucosaminyl-decaprenyl diphosphate + UDP-alpha-D-galactofuranose <=> Glycolipid 3. UDP-alpha-D-galactofuranose + Rhamnosyl-N-acetyl-glucosaminyl-decaprenyl diphosphate <=> UDP + Glycolipid 3 (R12078, EC 2.4.1.287). Catalysed by rhamnopyranosyl-N-acetylglucosaminyl-diphospho-decaprenol beta-1,3/1,4-galactofuranosyltransferase: MGALJ_41290.
4) Glycolipid 3 <=> Glycolipid 4. UDP-alpha-D-galactofuranose + Glycolipid 3 <=> UDP + Glycolipid 4 (R12079, EC 2.4.1.287). Catalysed by rhamnopyranosyl-N-acetylglucosaminyl-diphospho-decaprenol beta-1,3/1,4-galactofuranosyltransferase: MGALJ_41290.
5) Glycolipid 4 <=> Glycolipid 5. UDP-alpha-D-galactofuranose + Glycolipid 4 <=> UDP + Glycolipid 5 (R12080, EC 2.4.1.288). Catalysed by galactofuranosylgalactofuranosylrhamnosyl-N-acetylglucosaminyl-diphospho-decaprenol beta-1,5/1,6-galactofuranosyltransferase: glfT2 (MGALJ_45260).

## GABA (gamma-Aminobutyrate) shunt (module M00027, complete in this genome)
1) L-Glutamate <=> 4-Aminobutanoate. L-Glutamate <=> 4-Aminobutanoate + CO2 (R00261, EC 4.1.1.15). Catalysed by glutamate decarboxylase: MGALJ_56080.
2) 4-Aminobutanoate <=> Succinate semialdehyde. 4-Aminobutanoate + 2-Oxoglutarate <=> Succinate semialdehyde + L-Glutamate (R01648, EC 2.6.1.19). Catalysed by 4-aminobutyrate aminotransferase / (S)-3-amino-2-methylpropionate transaminase / 5-aminovalerate transaminase: gabT (MGALJ_10540).
3) Succinate semialdehyde <=> Succinate. Succinate semialdehyde + NAD+ + H2O <=> Succinate + NADH + H+ (R00713, EC 1.2.1.16). Catalysed by succinate-semialdehyde dehydrogenase / glutarate-semialdehyde dehydrogenase: MGALJ_32370, MGALJ_34130. Alternatively: Succinate semialdehyde + NADP+ + H2O <=> Succinate + NADPH + H+ (R00714, EC 1.2.1.16, 1.2.1.79). Catalysed by succinate-semialdehyde dehydrogenase / glutarate-semialdehyde dehydrogenase: MGALJ_32370, MGALJ_34130.

## Adenine ribonucleotide biosynthesis, IMP => ADP,ATP (module M00049, complete in this genome)
1) IMP <=> N6-(1,2-Dicarboxyethyl)-AMP. GTP + IMP + L-Aspartate <=> GDP + Orthophosphate + N6-(1,2-Dicarboxyethyl)-AMP (R01135, EC 6.3.4.4). Catalysed by adenylosuccinate synthase: purA (MGALJ_49220).
2) N6-(1,2-Dicarboxyethyl)-AMP <=> AMP. N6-(1,2-Dicarboxyethyl)-AMP <=> Fumarate + AMP (R01083, EC 4.3.2.2). Catalysed by adenylosuccinate lyase: purB.
3) AMP <=> ADP. ATP + AMP <=> 2 ADP (R00127, EC 2.7.4.3). Catalysed by adenylate kinase: adk (MGALJ_55350).
4) ADP <=> ATP. ATP + NDP <=> ADP + Nucleoside triphosphate (R00331, EC 2.7.4.6). Catalysed by nucleoside-diphosphate kinase: ndk.

## UDP-Glc biosynthesis, Glc => UDP-Glc (module M00549, complete in this genome)
1) alpha-D-Glucose <=> alpha-D-Glucose 6-phosphate. Reaction R01786 (MGALJ_54280), as in step 1 of module M00001. Alternatively: Reaction R02189 (MGALJ_09180), as in step 1 of module M00001.
2) alpha-D-Glucose 6-phosphate <=> D-Glucose 1-phosphate. D-Glucose 1-phosphate <=> alpha-D-Glucose 6-phosphate (R00959, EC 5.4.2.2). Catalysed by phosphoglucomutase: pgm (MGALJ_03700).
3) D-Glucose 1-phosphate <=> UDP-glucose. UTP + D-Glucose 1-phosphate <=> Diphosphate + UDP-glucose (R00289, EC 2.7.7.9). Catalysed by UTP--glucose-1-phosphate uridylyltransferase: MGALJ_33730.

## Glycine cleavage system (module M00621, complete in this genome)
1) Glycine + Lipoylprotein <=> [Protein]-S8-aminomethyldihydrolipoyllysine + CO2 (R03425, EC 1.4.4.2). Catalysed by glycine cleavage system P protein (glycine dehydrogenase): gcvP (MGALJ_17270).
2) [Protein]-S8-aminomethyldihydrolipoyllysine + Tetrahydrofolate <=> Dihydrolipoylprotein + 5,10-Methylenetetrahydrofolate + Ammonia (R04125, EC 2.1.2.10). Catalysed by glycine cleavage system T protein (aminomethyltransferase): gcvT (MGALJ_20760).
3) Dihydrolipoylprotein <=> Lipoylprotein. Dihydrolipoylprotein + NAD+ <=> Lipoylprotein + NADH + H+ (R03815, EC 1.8.1.4). Catalysed by dihydrolipoyl dehydrogenase: lpdA.
4) From the substrate of step 2: Glycine + Tetrahydrofolate <=> Ammonia + 5,10-Methylenetetrahydrofolate. Glycine + Tetrahydrofolate + NAD+ <=> 5,10-Methylenetetrahydrofolate + Ammonia + CO2 + NADH + H+ (R01221, EC 1.4.1.27). Catalysed by glycine cleavage system P protein (glycine dehydrogenase): gcvP; dihydrolipoyl dehydrogenase: lpdA; glycine cleavage system T protein (aminomethyltransferase): gcvT; glycine cleavage system H protein: gcvH (MGALJ_17330).

## Leucine biosynthesis, 2-oxoisovalerate => 2-oxoisocaproate (module M00432, complete in this genome)
1) 3-Methyl-2-oxobutanoic acid + Acetyl-CoA <=> alpha-Isopropylmalate. alpha-Isopropylmalate + CoA <=> Acetyl-CoA + 3-Methyl-2-oxobutanoic acid + H2O (R01213, EC 2.3.3.13). Catalysed by 2-isopropylmalate synthase: leuA (MGALJ_40390).
2) alpha-Isopropylmalate => (2R,3S)-3-Isopropylmalate. alpha-Isopropylmalate <=> 2-Isopropylmaleate + H2O (R03968, EC 4.2.1.33). Catalysed by 3-isopropylmalate/(R)-2-methylmalate dehydratase large subunit: leuC (MGALJ_05800); 3-isopropylmalate/(R)-2-methylmalate dehydratase small subunit: leuD (MGALJ_05810). Then: (2R,3S)-3-Isopropylmalate <=> 2-Isopropylmaleate + H2O (R04001, EC 4.2.1.33). Catalysed by 3-isopropylmalate/(R)-2-methylmalate dehydratase large subunit: leuC; 3-isopropylmalate/(R)-2-methylmalate dehydratase small subunit: leuD.
3) (2R,3S)-3-Isopropylmalate <=> 4-Methyl-2-oxopentanoate. (2R,3S)-3-Isopropylmalate + NAD+ <=> (2S)-2-Isopropyl-3-oxosuccinate + NADH + H+ (R04426, EC 1.1.1.85). Catalysed by 3-isopropylmalate dehydrogenase: leuB (MGALJ_05740). Then: 4-Methyl-2-oxopentanoate + CO2 <=> (2S)-2-Isopropyl-3-oxosuccinate (R01652). Non-enzymatic.

## dTDP-L-Rha biosynthesis, Glc-1P => dTDP-L-Rha (module M00793, complete in this genome)
1) D-Glucose 1-phosphate <=> dTDP-glucose. dTTP + D-Glucose 1-phosphate <=> Diphosphate + dTDP-glucose (R02328, EC 2.7.7.24). Catalysed by glucose-1-phosphate thymidylyltransferase: rmlA (MGALJ_48660).
2) dTDP-glucose <=> dTDP-4-oxo-6-deoxy-D-glucose. dTDP-glucose <=> dTDP-4-oxo-6-deoxy-D-glucose + H2O (R06513, EC 4.2.1.46). Catalysed by dTDP-glucose 4,6-dehydratase: rmlB (MGALJ_55540).
3) dTDP-4-oxo-6-deoxy-D-glucose <=> dTDP-4-dehydro-beta-L-rhamnose (R06514, EC 5.1.3.13). Catalysed by dTDP-4-dehydrorhamnose 3,5-epimerase: rmlC (MGALJ_55530).
4) dTDP-4-dehydro-beta-L-rhamnose <=> dTDP-L-rhamnose. dTDP-L-rhamnose + NADP+ <=> dTDP-4-dehydro-beta-L-rhamnose + NADPH + H+ (R02777, EC 1.1.1.133). Catalysed by dTDP-4-dehydrorhamnose reductase: rmlD (MGALJ_57710).

## Glycogen biosynthesis, glucose-1P => glycogen/starch (module M00854, complete in this genome)
1) D-Glucose 1-phosphate <=> UDP-glucose. Reaction R00289 (MGALJ_33730), as in step 3 of module M00549.
2) UDP-glucose <=> Amylose. UDP-glucose + Amylose <=> UDP + Amylose (R00292, EC 2.4.1.11). Catalysed by glycogen synthase: MGALJ_05330.
3) From the substrate of step 1: D-Glucose 1-phosphate <=> ADP-glucose. ATP + D-Glucose 1-phosphate <=> Diphosphate + ADP-glucose (R00948, EC 2.7.7.27). Catalysed by glucose-1-phosphate adenylyltransferase: glgC (MGALJ_28580).
4) ADP-glucose <=> Amylose. Reaction R02421. No gene is listed for this step.
5) Amylose <=> Starch (R02110, EC 2.4.1.18). Catalysed by 1,4-alpha-glucan branching enzyme: glgB (MGALJ_26980); 1,4-alpha-glucan branching enzyme: MGALJ_05340.

## Lipoic acid biosynthesis, plants and bacteria, octanoyl-ACP => dihydrolipoyl-E2/H (module M00881, complete in this genome)
1) Octanoyl-[acp] <=> [Lipoyl-carrier protein E2]-N6-octanoyl-L-lysine. Octanoyl-[acp] + Lipoyl-carrier protein E2 <=> [Lipoyl-carrier protein E2]-N6-octanoyl-L-lysine + Acyl-carrier protein (R12427, EC 2.3.1.181). Catalysed by lipoyl(octanoyl) transferase: lipB (MGALJ_20830).
2) [Lipoyl-carrier protein E2]-N6-octanoyl-L-lysine <=> Enzyme N6-(dihydrolipoyl)lysine. [Lipoyl-carrier protein E2]-N6-octanoyl-L-lysine + [Fe-S] cluster scaffold protein carrying a [4Fe-4S]2+ cluster + 2 S-Adenosyl-L-methionine + 2 Reduced [2Fe-2S] ferredoxin + 8 H+ <=> Enzyme N6-(dihydrolipoyl)lysine + [Fe-S] cluster scaffold protein + 2 Hydrogen sulfide + 4 Fe2+ + 2 L-Methionine + 2 5'-Deoxyadenosine + 2 Oxidized [2Fe-2S] ferredoxin (R12423, EC 2.8.1.8). Catalysed by lipoyl synthase: lipA (MGALJ_20840).
3) From the substrate of step 1: Octanoyl-[acp] <=> [Glycine cleavage system H]-N6-octanoyl-L-lysine. Octanoyl-[acp] + Glycine cleavage system H <=> [Glycine cleavage system H]-N6-octanoyl-L-lysine + Acyl-carrier protein (R12428, EC 2.3.1.181). Catalysed by lipoyl(octanoyl) transferase: lipB.
4) [Glycine cleavage system H]-N6-octanoyl-L-lysine <=> Dihydrolipoylprotein. [Glycine cleavage system H]-N6-octanoyl-L-lysine + [Fe-S] cluster scaffold protein carrying a [4Fe-4S]2+ cluster + 2 S-Adenosyl-L-methionine + 2 Reduced [2Fe-2S] ferredoxin + 8 H+ <=> Dihydrolipoylprotein + [Fe-S] cluster scaffold protein + 2 Hydrogen sulfide + 4 Fe2+ + 2 L-Methionine + 2 5'-Deoxyadenosine + 2 Oxidized [2Fe-2S] ferredoxin (R12424, EC 2.8.1.8). Catalysed by lipoyl synthase: lipA.

## Proline metabolism (module M00972, complete in this genome)
1) L-Ornithine <=> L-Glutamate 5-semialdehyde. L-Ornithine + 2-Oxoglutarate <=> L-Glutamate 5-semialdehyde + L-Glutamate (R00667, EC 2.6.1.13). Catalysed by ornithine--oxo-acid transaminase: rocD (MGALJ_54650).
2) L-Glutamate 5-semialdehyde <=> (S)-1-Pyrroline-5-carboxylate. L-Glutamate 5-semialdehyde <=> (S)-1-Pyrroline-5-carboxylate + H2O (R03314). Non-enzymatic.
3) (S)-1-Pyrroline-5-carboxylate <=> L-Proline. L-Proline + NAD+ <=> (S)-1-Pyrroline-5-carboxylate + NADH + H+ (R01248, EC 1.5.1.2). Catalysed by pyrroline-5-carboxylate reductase: proC (MGALJ_50840). Alternatively: L-Proline + NADP+ <=> (S)-1-Pyrroline-5-carboxylate + NADPH + H+ (R01251, EC 1.5.1.2). Catalysed by pyrroline-5-carboxylate reductase: proC.
4) L-Proline <=> (S)-1-Pyrroline-5-carboxylate. L-Proline + Quinone <=> (S)-1-Pyrroline-5-carboxylate + Hydroquinone (R01253, EC 1.5.5.2). Catalysed by proline dehydrogenase: MGALJ_28800.

## Serine biosynthesis, glycerate-3P => serine (module M00020, complete in this genome)
1) 3-Phospho-D-glycerate <=> 3-Phosphonooxypyruvate. 3-Phospho-D-glycerate + NAD+ <=> 3-Phosphonooxypyruvate + NADH + H+ (R01513, EC 1.1.1.95). Catalysed by D-3-phosphoglycerate dehydrogenase / 2-oxoglutarate reductase: MGALJ_03370, serA (MGALJ_05730), serA2 (MGALJ_55290).
2) 3-Phosphonooxypyruvate <=> O-Phospho-L-serine. O-Phospho-L-serine + 2-Oxoglutarate <=> 3-Phosphonooxypyruvate + L-Glutamate (R04173, EC 2.6.1.52). Catalysed by phosphoserine aminotransferase: serC (MGALJ_35590).
3) O-Phospho-L-serine <=> L-Serine. O-Phospho-L-serine + H2O <=> L-Serine + Orthophosphate (R00582, EC 3.1.3.3). Catalysed by phosphoserine phosphatase: serB (MGALJ_05200).

## C10-C20 isoprenoid biosynthesis, bacteria (module M00364, complete in this genome)
1) Dimethylallyl diphosphate + Isopentenyl diphosphate <=> Geranyl diphosphate. Dimethylallyl diphosphate + Isopentenyl diphosphate <=> Diphosphate + Geranyl diphosphate (R01658, EC 2.5.1.1). Catalysed by geranylgeranyl diphosphate synthase, type I: MGALJ_20380, MGALJ_28880; geranylgeranyl diphosphate synthase, type II: MGALJ_55780.
2) Geranyl diphosphate + Isopentenyl diphosphate <=> trans,trans-Farnesyl diphosphate. Geranyl diphosphate + Isopentenyl diphosphate <=> Diphosphate + trans,trans-Farnesyl diphosphate (R02003, EC 2.5.1.10). Catalysed by geranylgeranyl diphosphate synthase, type I: MGALJ_20380, MGALJ_28880; geranylgeranyl diphosphate synthase, type II: MGALJ_55780.
3) trans,trans-Farnesyl diphosphate + Isopentenyl diphosphate <=> Geranylgeranyl diphosphate. trans,trans-Farnesyl diphosphate + Isopentenyl diphosphate <=> Diphosphate + Geranylgeranyl diphosphate (R02061, EC 2.5.1.29). Catalysed by geranylgeranyl diphosphate synthase, type I: MGALJ_20380, MGALJ_28880; geranylgeranyl diphosphate synthase, type II: MGALJ_55780.

## Proline biosynthesis, glutamate => proline (module M00015, complete in this genome)
1) L-Glutamate <=> L-Glutamyl 5-phosphate. ATP + L-Glutamate <=> ADP + L-Glutamyl 5-phosphate (R00239, EC 2.7.2.11). Catalysed by glutamate 5-kinase: proB (MGALJ_23270).
2) L-Glutamyl 5-phosphate <=> L-Glutamate 5-semialdehyde. L-Glutamate 5-semialdehyde + Orthophosphate + NADP+ <=> L-Glutamyl 5-phosphate + NADPH + H+ (R03313, EC 1.2.1.41). Catalysed by glutamate-5-semialdehyde dehydrogenase: proA (MGALJ_23160).
3) L-Glutamate 5-semialdehyde <=> (S)-1-Pyrroline-5-carboxylate. L-Glutamate 5-semialdehyde <=> (S)-1-Pyrroline-5-carboxylate + H2O (R03314). Non-enzymatic.
4) (S)-1-Pyrroline-5-carboxylate <=> L-Proline. Reaction R01251 (proC), as in step 3 of module M00972.

## Propanoyl-CoA metabolism, propanoyl-CoA => succinyl-CoA (module M00741, complete in this genome)
1) Propanoyl-CoA <=> (S)-Methylmalonyl-CoA. ATP + Propanoyl-CoA + HCO3- <=> ADP + Orthophosphate + (S)-Methylmalonyl-CoA (R01859, EC 6.4.1.3). Catalysed by acetyl-CoA/propionyl-CoA/long-chain acyl-CoA carboxylase, biotin carboxylase, biotin carboxyl carrier protein: MGALJ_57550; acetyl-CoA/propionyl-CoA carboxylase carboxyl transferase subunit: MGALJ_21330; propionyl-CoA/long-chain acyl-CoA carboxylase carboxyl transferase subunit: MGALJ_57610; acyl-CoA carboxylase epsilon subunit: MGALJ_57600.
2) (S)-Methylmalonyl-CoA <=> (R)-Methylmalonyl-CoA. (R)-Methylmalonyl-CoA <=> (S)-Methylmalonyl-CoA (R02765, EC 5.1.99.1). Catalysed by methylmalonyl-CoA/ethylmalonyl-CoA epimerase: mce (MGALJ_27020).
3) (R)-Methylmalonyl-CoA <=> Succinyl-CoA (R00833, EC 5.4.99.2). Catalysed by methylmalonyl-CoA mutase: mutA (MGALJ_12640), MGALJ_12650; methylmalonyl-CoA mutase, N-terminal domain: MGALJ_26560; methylmalonyl-CoA mutase, C-terminal domain: MGALJ_26550.

## Dissimilatory nitrate reduction, nitrate => ammonia (module M00530, complete in this genome)
1) Nitrate <=> Nitrite. Nitrite + Acceptor + H2O <=> Nitrate + Reduced acceptor (R00798, EC 1.7.99.-). Catalysed by nitrate reductase / nitrite oxidoreductase, alpha subunit: MGALJ_04700; nitrate reductase / nitrite oxidoreductase, beta subunit: narH (MGALJ_04710); nitrate reductase gamma subunit: narI (MGALJ_04730). Alternatively: Nitrate + Hydroquinone <=> Nitrite + Quinone + H2O (R09497, EC 1.7.5.1). Catalysed by nitrate reductase / nitrite oxidoreductase, alpha subunit: MGALJ_04700; nitrate reductase / nitrite oxidoreductase, beta subunit: narH; nitrate reductase gamma subunit: narI.
